One subsystem of output_orthofinder_from_HS (PaulineGHG/aucomana), a genome-scale metabolic model of an organism or community that the file does not name: 4 reactions and 8 genes.

1. alanine racemase
   L-alanine <=> D-alanine  (cytosol)
   Genes: (c1639) or (c5028)

2. aspartate transaminase
   L-aspartate + 2-oxoglutarate <=> oxaloacetate + L-glutamate  (cytosol)
   Genes: c1070

3. malate dehydrogenase (oxaloacetate-decarboxylating)
   (S)-malate + NAD+ <=> oxaloacetate + NADH + H+  (cytosol)
   Genes: (c3991) or (c0885) or (c1912)

4. pyruvate kinase I
   H+ + phosphoenolpyruvate + ADP => pyruvate + ATP  (cytosol)
   Genes: (c2268) or (c2071)

Genes: c1639, c5028, c1070, c3991, c0885, c1912, c2268, c2071

Subsystem: anaerobic energy metabolism (invertebrates, cytosol)